One subsystem of iEKO11_1354 (pascalaldo/bigg_models_data), a genome-scale metabolic model of an organism or community that the file does not name: 290 reactions and 9 genes (part 2 of 2).
The model file names no subsystems; reactions are grouped by the subsystem or pathway that their identifiers have in BiGG, VMH, KEGG or MetaCyc, so a group may be only a fragment of its pathway.

- Hydrogen peroxide [extracellular space] <-> Hydrogen peroxide [periplasm]. hydrogen peroxide transport via diffusion (external), encoded by EKO11_3566 or EKO11_2901 or EKO11_2437 or EKO11_1540.
- H2O [extracellular space] <-> H2O [periplasm]. H2O transport via diffusion (extracellular to periplasm), encoded by EKO11_2873 or EKO11_4487 or EKO11_1540 or EKO11_3566 or EKO11_2531 or EKO11_2437 or EKO11_2901 (can also be spontaneous).
- Hydrogen sulfide [extracellular space] <-> Hydrogen sulfide [periplasm]. h2s transport via diffusion (extracellular to periplasm), encoded by EKO11_3566 or EKO11_2901 or EKO11_2437 or EKO11_1540.
- H2 [extracellular space] <-> H2 [periplasm]. hydrogen transport via diffusion (extracellular to periplasm), encoded by EKO11_3566 or EKO11_2901 or EKO11_2437 or EKO11_1540.
- 3-hydroxycinnamic acid [extracellular space] <-> 3-hydroxycinnamic acid [periplasm]. 3-hydroxycinnamic acid transport via diffusion (extracellular to periplasm), encoded by EKO11_3566 or EKO11_2901 or EKO11_2437 or EKO11_1540.
- Hg2+ [extracellular space] <-> Hg2+ [periplasm]. mercury (Hg+2) transport via diffusion (extracellular to periplasm), encoded by EKO11_3566 or EKO11_2901 or EKO11_2437 or EKO11_1540.
- L-Histidine [extracellular space] <-> L-Histidine [periplasm]. L-histidine transport via diffusion (extracellular to periplasm), encoded by EKO11_3566 or EKO11_2901 or EKO11_2437 or EKO11_1540.
- L-Homoserine [extracellular space] <-> L-Homoserine [periplasm]. L-homoserine transport via diffusion (extracellular to periplasm), encoded by EKO11_3566 or EKO11_2901 or EKO11_2437 or EKO11_1540.
- 3-(3-hydroxy-phenyl)propionate [extracellular space] <-> 3-(3-hydroxy-phenyl)propionate [periplasm]. 3-(3-hydroxyphenyl)propionate transport via diffusion (extracellular to periplasm), encoded by EKO11_2901 or EKO11_2437 or EKO11_1540 or EKO11_3566.
- Hexanoate (n-C6:0) [extracellular space] <-> Hexanoate (n-C6:0) [periplasm]. Hexanoate transport via diffusion (extracellular to periplasm), encoded by EKO11_1540 or EKO11_3566 or EKO11_2901 or EKO11_2437.
- Hypoxanthine [extracellular space] <-> Hypoxanthine [periplasm]. Hypoxanthine transport via diffusion (extracellular to periplasm), encoded by EKO11_3566 or EKO11_2901 or EKO11_2437 or EKO11_1540.
- H+ [extracellular space] <-> H+ [periplasm]. proton transport via diffusion (extracellular to periplasm), encoded by EKO11_2901 or EKO11_2437 or EKO11_1540 or EKO11_3566.
- L-Idonate [extracellular space] <-> L-Idonate [periplasm]. L-idonate transport via diffusion (extracellular to periplasm), encoded by EKO11_3566 or EKO11_2901 or EKO11_2437 or EKO11_1540.
- L-Isoleucine [extracellular space] <-> L-Isoleucine [periplasm]. L-isoleucine transport via diffusion (extracellular to periplasm), encoded by EKO11_3566 or EKO11_2901 or EKO11_2437 or EKO11_1540.
- IMP [extracellular space] <-> IMP [periplasm]. IMP transport via diffusion (extracellular to periplasm), encoded by EKO11_3566 or EKO11_2901 or EKO11_2437 or EKO11_1540.
- Indole [extracellular space] <-> Indole [periplasm]. Indole transport via diffusion (extracellular to periplasm), encoded by EKO11_3566 or EKO11_2901 or EKO11_2437 or EKO11_1540.
- myo-Inositol [extracellular space] <-> myo-Inositol [periplasm]. inositol transport via diffusion (extracellular to periplasm), encoded by EKO11_3566 or EKO11_2901 or EKO11_2437 or EKO11_1540.
- Isethionic acid [extracellular space] <-> Isethionic acid [periplasm]. isethionate transport via diffusion (extracellular to periplasm), encoded by EKO11_3566 or EKO11_2901 or EKO11_2437 or EKO11_1540.
- potassium [extracellular space] <-> potassium [periplasm]. potassium transport via diffusion (extracellular to periplasm), encoded by EKO11_3566 or EKO11_2901 or EKO11_2437 or EKO11_1540.
- L-alanine-D-glutamate [extracellular space] <-> L-alanine-D-glutamate [periplasm]. L-alanyl-D-glutamate transport via diffusion (extracellular to periplasm), encoded by EKO11_1540 or EKO11_2437 or EKO11_3566 or EKO11_2901.
- L-alanine-L-glutamate [extracellular space] <-> L-alanine-L-glutamate [periplasm]. L-alanyl-L-glutamate transport via diffusion (extracellular to periplasm), encoded by EKO11_1540 or EKO11_2437 or EKO11_3566 or EKO11_2901.
- Lactose [extracellular space] <-> Lactose [periplasm]. Lactose transport via diffusion (extracellular to periplasm), encoded by EKO11_3566 or EKO11_2901 or EKO11_2437 or EKO11_1540.
- L-Leucine [extracellular space] <-> L-Leucine [periplasm]. L-leucine transport via diffusion (extracellular to periplasm), encoded by EKO11_3566 or EKO11_2901 or EKO11_2437 or EKO11_1540.
- Lipoate [extracellular space] <-> Lipoate [periplasm]. lipoate transport via diffusion (extracellular to periplasm), encoded by EKO11_2437 or EKO11_1540 or EKO11_2901 or EKO11_3566.
- L-Lysine [extracellular space] <-> L-Lysine [periplasm]. L-lysine transport via diffusion (extracellular to periplasm), encoded by EKO11_3566 or EKO11_2901 or EKO11_2437 or EKO11_1540.
- L-Lyxose [extracellular space] <-> L-Lyxose [periplasm]. L-Lyxose transport via diffusion (extracellular to periplasm), encoded by EKO11_3566 or EKO11_2901 or EKO11_2437 or EKO11_1540.
- D-Malate [extracellular space] <-> D-Malate [periplasm]. D-Malate transport via diffusion (extracellular to periplasm), encoded by EKO11_1540 or EKO11_2437 or EKO11_3566 or EKO11_2901.
- L-Malate [extracellular space] <-> L-Malate [periplasm]. Malate transport via diffusion (extracellular to periplasm), encoded by EKO11_3566 or EKO11_2901 or EKO11_2437 or EKO11_1540.
- D-Mannose 6-phosphate [extracellular space] <-> D-Mannose 6-phosphate [periplasm]. Mannose 6-phosphate transport via diffusion (extracellular to periplasm), encoded by EKO11_3566 or EKO11_2901 or EKO11_2437 or EKO11_1540.
- 2(alpha-D-Mannosyl)-D-glycerate [extracellular space] <-> 2(alpha-D-Mannosyl)-D-glycerate [periplasm]. 2-O-alpha-mannosyl-D-glycerate transport via diffusion (extracellular to periplasm), encoded by EKO11_3566 or EKO11_2901 or EKO11_2437 or EKO11_1540.
- D-Mannose [extracellular space] <-> D-Mannose [periplasm]. D-mannose transport via diffusion (extracellular to periplasm), encoded by EKO11_3566 or EKO11_2901 or EKO11_2437 or EKO11_1540.
- Melibiose [extracellular space] <-> Melibiose [periplasm]. melibiose transport via diffusion (extracellular to periplasm), encoded by EKO11_3566 or EKO11_2901 or EKO11_2437 or EKO11_1540.
- Methanol [extracellular space] <-> Methanol [periplasm]. Methanol transport via diffusion (extracellular to periplasm), encoded by EKO11_2437 or EKO11_2901 or EKO11_1540 or EKO11_3566.
- D-Methionine [extracellular space] <-> D-Methionine [periplasm]. D-methionine transport via diffusion (extracellular to periplasm), encoded by EKO11_3566 or EKO11_2901 or EKO11_2437 or EKO11_1540.
- L-Methionine Sulfoxide [extracellular space] <-> L-Methionine Sulfoxide [periplasm]. L-methionine S-oxide diffusion (extracellular), encoded by EKO11_3566 or EKO11_2901 or EKO11_2437 or EKO11_1540.
- L-methionine-R-sulfoxide [extracellular space] <-> L-methionine-R-sulfoxide [periplasm]. L-methionine R-oxide diffusion (extracellular), encoded by EKO11_3566 or EKO11_2901 or EKO11_2437 or EKO11_1540.
- L-Methionine [extracellular space] <-> L-Methionine [periplasm]. L-methionine transport via diffusion (extracellular to periplasm), encoded by EKO11_3566 or EKO11_2901 or EKO11_2437 or EKO11_1540.
- magnesium [extracellular space] <-> magnesium [periplasm]. magnesium (Mg+2) transport via diffusion (extracellular to periplasm), encoded by EKO11_3566 or EKO11_2901 or EKO11_2437 or EKO11_1540.
- minocycline [extracellular space] <-> minocycline [periplasm]. Minocycline transport via diffusion (extracellular to periplasm), encoded by EKO11_2437 or EKO11_1540 or EKO11_2901 or EKO11_3566.
- S-Methyl-L-methionine [extracellular space] <-> S-Methyl-L-methionine [periplasm]. S-methyl-L-methionine transport via diffusion (extracellular to periplasm), encoded by EKO11_3566 or EKO11_2901 or EKO11_2437 or EKO11_1540.
- D-Mannitol [extracellular space] <-> D-Mannitol [periplasm]. mannitol transport via diffusion (extracellular to periplasm), encoded by EKO11_3566 or EKO11_2901 or EKO11_2437 or EKO11_1540.
- Mn2+ [extracellular space] <-> Mn2+ [periplasm]. Manganese (Mn+2) transport via diffusion (extracellular to periplasm), encoded by EKO11_3566 or EKO11_2901 or EKO11_2437 or EKO11_1540.
- Molybdate [extracellular space] <-> Molybdate [periplasm]. molybdate transport via diffusion (extracellular to periplasm), encoded by EKO11_3566 or EKO11_2901 or EKO11_2437 or EKO11_1540.
- methanesulfonate [extracellular space] <-> methanesulfonate [periplasm]. methanesulfonate transport via diffusion (extracellular to periplasm), encoded by EKO11_3566 or EKO11_2901 or EKO11_2437 or EKO11_1540.
- Nitrous oxide [extracellular space] <-> Nitrous oxide [periplasm]. nitrious oxide transport via diffusion (extracellular to periplasm), encoded by EKO11_3566 or EKO11_2901 or EKO11_2437 or EKO11_1540.
- Nicotinate [extracellular space] <-> Nicotinate [periplasm]. Nicotinic acid transport via diffusion (extracellular to periplasm), encoded by EKO11_3566 or EKO11_2901 or EKO11_2437 or EKO11_1540.
- Sodium [extracellular space] <-> Sodium [periplasm]. sodium transport via diffusion (extracellular to periplasm), encoded by EKO11_3566 or EKO11_2901 or EKO11_2437 or EKO11_1540.
- Ammonium [extracellular space] <-> Ammonium [periplasm]. ammonia transport via diffusion (extracellular to periplasm), encoded by EKO11_3566 or EKO11_2901 or EKO11_2437 or EKO11_1540.
- nickel [extracellular space] <-> nickel [periplasm]. nickel transport via diffusion (extracellular to periplasm), encoded by EKO11_3566 or EKO11_2901 or EKO11_2437 or EKO11_1540.
- NMN [extracellular space] <-> NMN [periplasm]. NMN transport via diffusion (extracellular to periplasm), encoded by EKO11_3566 or EKO11_2901 or EKO11_2437 or EKO11_1540.
- Nitrite [extracellular space] <-> Nitrite [periplasm]. nitrite transport via diffusion (extracellular to periplasm), encoded by EKO11_3566 or EKO11_2901 or EKO11_2437 or EKO11_1540.
- Nitrate [extracellular space] <-> Nitrate [periplasm]. nitrate transport via diffusion (extracellular to periplasm), encoded by EKO11_2437 or EKO11_3566 or EKO11_2901 or EKO11_1540.
- Nitric oxide [extracellular space] <-> Nitric oxide [periplasm]. nitric oxide transport via diffusion (extracellular to periplasm), encoded by EKO11_3566 or EKO11_2901 or EKO11_2437 or EKO11_1540.
- Superoxide anion [extracellular space] <-> Superoxide anion [periplasm]. superoxide anion transport via diffusion (extracellular to periplasm), encoded by EKO11_2437 or EKO11_1540 or EKO11_3566 or EKO11_2901.
- O2 [extracellular space] <-> O2 [periplasm]. oxygen transport via diffusion (extracellular to periplasm), encoded by EKO11_3566 or EKO11_2901 or EKO11_2437 or EKO11_1540.
- octanoate (n-C8:0) [extracellular space] <-> octanoate (n-C8:0) [periplasm]. Octanoate transport via diffusion (extracellular to periplasm), encoded by EKO11_3566 or EKO11_2901 or EKO11_2437 or EKO11_1540.
- Ornithine [extracellular space] <-> Ornithine [periplasm]. ornithine transport via diffusion (extracellular to periplasm), encoded by EKO11_3566 or EKO11_2901 or EKO11_2437 or EKO11_1540.
- Orotate [extracellular space] <-> Orotate [periplasm]. Orotate transport via diffusion (extracellular to periplasm), encoded by EKO11_1540 or EKO11_2437 or EKO11_2901 or EKO11_3566.
- Phenylacetaldehyde [extracellular space] <-> Phenylacetaldehyde [periplasm]. phenethylacetaldehyde transport via diffusion (extracellular to periplasm), encoded by EKO11_3566 or EKO11_2901 or EKO11_2437 or EKO11_1540.
- Phenethylamine [extracellular space] <-> Phenethylamine [periplasm]. phenethylamine transport via diffusion (extracellular to periplasm), encoded by EKO11_3566 or EKO11_2901 or EKO11_2437 or EKO11_1540.
- L-Phenylalanine [extracellular space] <-> L-Phenylalanine [periplasm]. L-phenylalanine transport via diffusion (extracellular to periplasm), encoded by EKO11_3566 or EKO11_2901 or EKO11_2437 or EKO11_1540.
- Phosphate [extracellular space] <-> Phosphate [periplasm]. phosphate transport via diffusion (extracellular to periplasm), encoded by EKO11_3566 or EKO11_2901 or EKO11_2437 or EKO11_1540.
- (R)-Pantothenate [extracellular space] <-> (R)-Pantothenate [periplasm]. Pantothenate transport via diffusion (extracellular to periplasm), encoded by EKO11_3566 or EKO11_2901 or EKO11_2437 or EKO11_1540.
- Propanal [extracellular space] <-> Propanal [periplasm]. propanal transport via diffusion (extracellular to periplasm), encoded by EKO11_3566 or EKO11_2901 or EKO11_2437 or EKO11_1540.
- Propionate (n-C3:0) [extracellular space] <-> Propionate (n-C3:0) [periplasm]. propionate transport via diffusion, encoded by EKO11_2437 or EKO11_2901 or EKO11_1540 or EKO11_3566.
- Phenylpropanoate [extracellular space] <-> Phenylpropanoate [periplasm]. 3-phenylpropionate transport via diffusion (extracellular to periplasm), encoded by EKO11_3566 or EKO11_2901 or EKO11_2437 or EKO11_1540.
- Phosphonate [extracellular space] <-> Phosphonate [periplasm]. Phosphonate transport via diffusion (extracellular to periplasm), encoded by EKO11_3566 or EKO11_2901 or EKO11_2437 or EKO11_1540.
- L-Prolinylglycine [extracellular space] <-> L-Prolinylglycine [periplasm]. L-Prolinylglycine transport via diffusion (extracellular to periplasm), encoded by EKO11_3566 or EKO11_2901 or EKO11_2437 or EKO11_1540.
- L-Proline [extracellular space] <-> L-Proline [periplasm]. L-proline transport via diffusion (extracellular to periplasm), encoded by EKO11_2437 or EKO11_1540 or EKO11_3566 or EKO11_2901.
- psicoselysine [extracellular space] <-> psicoselysine [periplasm]. psicoselysine transporter via diffusion (extracellular), encoded by EKO11_1540 or EKO11_2437 or EKO11_3566 or EKO11_2901.
- O-Phospho-L-serine [extracellular space] <-> O-Phospho-L-serine [periplasm]. phospho-L-serine transport via diffusion (extracellular to periplasm), encoded by EKO11_3566 or EKO11_2901 or EKO11_2437 or EKO11_1540.
- Putrescine [extracellular space] <-> Putrescine [periplasm]. putrescine transport via diffusion (extracellular to periplasm), encoded by EKO11_3566 or EKO11_2901 or EKO11_2437 or EKO11_1540.
- Pyridoxamine [extracellular space] <-> Pyridoxamine [periplasm]. pyridoxamine transport via diffusion (extracellular), encoded by EKO11_1540 or EKO11_2901 or EKO11_2437 or EKO11_3566.
- Pyridoxine [extracellular space] <-> Pyridoxine [periplasm]. pyridoxine transport via diffusion (extracellular), encoded by EKO11_1540 or EKO11_2901 or EKO11_2437 or EKO11_3566.
- Pyridoxal [extracellular space] <-> Pyridoxal [periplasm]. pyridoxal transport via diffusion (extracellular), encoded by EKO11_1540 or EKO11_2901 or EKO11_2437 or EKO11_3566.
- Pyruvate [extracellular space] <-> Pyruvate [periplasm]. pyruvate transport via diffusion (extracellular to periplasm), encoded by EKO11_3566 or EKO11_2901 or EKO11_2437 or EKO11_1540.
- Quinate [extracellular space] <-> Quinate [periplasm]. Quinate transport via diffusion (extracellular to periplasm), encoded by EKO11_1540 or EKO11_2437 or EKO11_3566 or EKO11_2901.
- alpha-D-Ribose 5-phosphate [extracellular space] <-> alpha-D-Ribose 5-phosphate [periplasm]. Ribose 5-phosphate transport via diffusion (extracellular to periplasm), encoded by EKO11_3566 or EKO11_2901 or EKO11_2437 or EKO11_1540.
- D-Ribose [extracellular space] <-> D-Ribose [periplasm]. ribose transport via diffusion (extracellular to periplasm), encoded by EKO11_3566 or EKO11_2901 or EKO11_2437 or EKO11_1540.
- L-Rhamnose [extracellular space] <-> L-Rhamnose [periplasm]. L-rhamnose transport via diffusion (extracellular to periplasm), encoded by EKO11_1540 or EKO11_3566 or EKO11_2901 or EKO11_2437.
- D-Sorbitol [extracellular space] <-> D-Sorbitol [periplasm]. D-sorbitol transport via diffusion (extracellular to periplasm), encoded by EKO11_3566 or EKO11_2901 or EKO11_2437 or EKO11_1540.
- Selenate [extracellular space] <-> Selenate [periplasm]. selenate transport via diffusion (extracellular to periplasm), encoded by EKO11_2437 or EKO11_2901 or EKO11_1540 or EKO11_3566.
- L-Serine [extracellular space] <-> L-Serine [periplasm]. L-serine transport via diffusion (extracellular to periplasm), encoded by EKO11_3566 or EKO11_2901 or EKO11_2437 or EKO11_1540.
- Shikimate [extracellular space] <-> Shikimate [periplasm]. shikimate transport via diffusion (extracellular to periplasm), encoded by EKO11_3566 or EKO11_2901 or EKO11_2437 or EKO11_1540.
- selenite [extracellular space] <-> selenite [periplasm]. selenite transport via diffusion (extracellular to periplasm), encoded by EKO11_2437 or EKO11_2901 or EKO11_1540 or EKO11_3566.
- sulfur dioxide [extracellular space] <-> sulfur dioxide [periplasm]. SO2 transport via diffusion (extracellular to periplasm), encoded by EKO11_3566 or EKO11_2901 or EKO11_2437 or EKO11_1540.
- Sulfite [extracellular space] <-> Sulfite [periplasm]. sulfite transport via diffusion (extracellular to periplasm), encoded by EKO11_3566 or EKO11_2901 or EKO11_2437 or EKO11_1540.
- Sulfate [extracellular space] <-> Sulfate [periplasm]. sulfate transport via diffusion (extracellular to periplasm), encoded by EKO11_3566 or EKO11_2901 or EKO11_2437 or EKO11_1540.
- Spermidine [extracellular space] <-> Spermidine [periplasm]. spermidine transport via diffusion (extracellular to periplasm), encoded by EKO11_3566 or EKO11_2901 or EKO11_2437 or EKO11_1540.
- Succinate [extracellular space] <-> Succinate [periplasm]. succinate transport via diffusion (extracellular to periplasm), encoded by EKO11_3566 or EKO11_2901 or EKO11_2437 or EKO11_1540.
- Sucrose [extracellular space] <-> Sucrose [periplasm]. sucrose transport transport via diffusion (extracellular to periplasm), encoded by EKO11_3566 or EKO11_2901 or EKO11_2437 or EKO11_1540.
- Sucrose [periplasm] -> Sucrose [cytosol]. sucrose transport via permease, encoded by EKO11_1357.
- sulfoacetate [extracellular space] <-> sulfoacetate [periplasm]. sulfoaceate transport via diffusion (extracellular to periplasm), encoded by EKO11_2437 or EKO11_1540 or EKO11_3566 or EKO11_2901.
- D-tartrate [extracellular space] <-> D-tartrate [periplasm]. D-tartrate transport via diffusion (extracellular to periplasm), encoded by EKO11_2437 or EKO11_1540 or EKO11_3566 or EKO11_2901.
- L-tartrate [extracellular space] <-> L-tartrate [periplasm]. Tartrate transport via diffusion (extracellular to periplasm), encoded by EKO11_3566 or EKO11_2901 or EKO11_2437 or EKO11_1540.
- Taurine [extracellular space] <-> Taurine [periplasm]. taurine transport via diffusion (extracellular to periplasm), encoded by EKO11_3566 or EKO11_2901 or EKO11_2437 or EKO11_1540.
- Thiocyanate [extracellular space] <-> Thiocyanate [periplasm]. Thiocyanate transport via diffusion (extracellular to periplasm), encoded by EKO11_3566 or EKO11_2901 or EKO11_2437 or EKO11_1540.
- Thymidine [extracellular space] <-> Thymidine [periplasm]. thymidine transport via diffusion (extracellular to periplasm), encoded by EKO11_3566 or EKO11_2901 or EKO11_2437 or EKO11_1540.
- Thiamin [extracellular space] <-> Thiamin [periplasm]. Thiamine transport via diffusion (extracellular to periplasm), encoded by EKO11_3566 or EKO11_2901 or EKO11_2437 or EKO11_1540.
- L-Threonine O-3-phosphate [extracellular space] <-> L-Threonine O-3-phosphate [periplasm]. phospho-L-threonine transport via diffusion (extracellular to periplasm), encoded by EKO11_3566 or EKO11_2901 or EKO11_2437 or EKO11_1540.
- L-Threonine [extracellular space] <-> L-Threonine [periplasm]. L-threonine transport via diffusion (extracellular to periplasm), encoded by EKO11_3566 or EKO11_2901 or EKO11_2437 or EKO11_1540.
- Thymine [extracellular space] <-> Thymine [periplasm]. thymine transport via diffusion (extracellular to periplasm), encoded by EKO11_2901 or EKO11_2437 or EKO11_1540 or EKO11_3566.
- Trimethylamine N-oxide [extracellular space] <-> Trimethylamine N-oxide [periplasm]. Trimethylamine N-oxide transport via diffusion (extracellular to periplasm), encoded by EKO11_3566 or EKO11_2901 or EKO11_2437 or EKO11_1540.
- trimethylamine [extracellular space] <-> trimethylamine [periplasm]. Trimethylamine transport via diffusion (extracellular to periplasm), encoded by EKO11_3566 or EKO11_2901 or EKO11_2437 or EKO11_1540.
- Trehalose [extracellular space] <-> Trehalose [periplasm]. trehalose transport via diffusion (extracellular to periplasm), encoded by EKO11_3566 or EKO11_2901 or EKO11_2437 or EKO11_1540.
- L-Tryptophan [extracellular space] <-> L-Tryptophan [periplasm]. L-tryptophan transport via diffusion (extracellular to periplasm), encoded by EKO11_3566 or EKO11_2901 or EKO11_2437 or EKO11_1540.
- Thiosulfate [extracellular space] <-> Thiosulfate [periplasm]. thiosulfate transport via diffusion (extracellular to periplasm), encoded by EKO11_3566 or EKO11_2901 or EKO11_2437 or EKO11_1540.
- tetracycline [extracellular space] <-> tetracycline [periplasm]. Tetracycline transport via diffusion (extracellular to periplasm), encoded by EKO11_2437 or EKO11_1540 or EKO11_2901 or EKO11_3566.
- tungstate [extracellular space] <-> tungstate [periplasm]. tungstate transport via diffusion (extracellular to periplasm), encoded by EKO11_1540 or EKO11_2437 or EKO11_3566 or EKO11_2901.
- Tyramine [extracellular space] <-> Tyramine [periplasm]. tyramine transport via diffusion (extracellular to periplasm), encoded by EKO11_3566 or EKO11_2901 or EKO11_2437 or EKO11_1540.
- Phosphotyrosine [extracellular space] <-> Phosphotyrosine [periplasm]. phopho-L-tyrosine transport via diffusion (extracellular to periplasm), encoded by EKO11_1540 or EKO11_3566 or EKO11_2901 or EKO11_2437.
- L-Tyrosine [extracellular space] <-> L-Tyrosine [periplasm]. L-tyrosine transport via diffusion (extracellular to periplasm), encoded by EKO11_3566 or EKO11_2901 or EKO11_2437 or EKO11_1540.
- UDP-N-acetyl-D-glucosamine [extracellular space] <-> UDP-N-acetyl-D-glucosamine [periplasm]. UDP-N-acetyl-D-glucosamine transport via diffusion (extracellular to periplasm), encoded by EKO11_3566 or EKO11_2901 or EKO11_2437 or EKO11_1540.
- UDP-N-acetyl-D-galactosamine [extracellular space] <-> UDP-N-acetyl-D-galactosamine [periplasm]. UDP-N-acetyl-D-galactosamine transport via diffusion (extracellular to periplasm), encoded by EKO11_3566 or EKO11_2901 or EKO11_2437 or EKO11_1540.
- UDPgalactose [extracellular space] <-> UDPgalactose [periplasm]. UDPgalactose transport via diffusion (extracellular to periplasm), encoded by EKO11_3566 or EKO11_2901 or EKO11_2437 or EKO11_1540.
- UDP-D-glucuronate [extracellular space] <-> UDP-D-glucuronate [periplasm]. UDP-D-glucuronate transport via diffusion (extracellular to periplasm), encoded by EKO11_3566 or EKO11_2901 or EKO11_2437 or EKO11_1540.
- UDPglucose [extracellular space] <-> UDPglucose [periplasm]. UDPglucose transport via diffusion (extracellular to periplasm), encoded by EKO11_3566 or EKO11_2901 or EKO11_2437 or EKO11_1540.
- UMP [extracellular space] <-> UMP [periplasm]. UMP transport via diffusion (extracellular to periplasm), encoded by EKO11_2901 or EKO11_2437 or EKO11_1540 or EKO11_3566.
- Uracil [extracellular space] <-> Uracil [periplasm]. uracil transport via diffusion (extracellular to periplasm), encoded by EKO11_3566 or EKO11_2901 or EKO11_2437 or EKO11_1540.
- Urea [extracellular space] <-> Urea [periplasm]. Urea transport via diffusion (extracellular to periplasm), encoded by EKO11_3566 or EKO11_2901 or EKO11_2437 or EKO11_1540.
- L-Valine [extracellular space] <-> L-Valine [periplasm]. L-valine transport via diffusion (extracellular to periplasm), encoded by EKO11_3566 or EKO11_2901 or EKO11_2437 or EKO11_1540.
- Xanthine [extracellular space] <-> Xanthine [periplasm]. xanthine transport via diffusion (extracellular to periplasm), encoded by EKO11_3566 or EKO11_2901 or EKO11_2437 or EKO11_1540.
- Xanthosine 5'-phosphate [extracellular space] <-> Xanthosine 5'-phosphate [periplasm]. XMP transport via diffusion (extracellular to periplasm), encoded by EKO11_3566 or EKO11_2901 or EKO11_2437 or EKO11_1540.
- Xanthosine [extracellular space] <-> Xanthosine [periplasm]. xanthosine transport via diffusion (extracellular to periplasm), encoded by EKO11_3566 or EKO11_2901 or EKO11_2437 or EKO11_1540.
- L-Xylulose [extracellular space] <-> L-Xylulose [periplasm]. L-xylulose transport via diffusion (extracellular to periplasm), encoded by EKO11_3566 or EKO11_2901 or EKO11_2437 or EKO11_1540.
- D-Xylose [extracellular space] <-> D-Xylose [periplasm]. D-xylose transport via diffusion (extracellular to periplasm), encoded by EKO11_3566 or EKO11_2901 or EKO11_2437 or EKO11_1540.
- Zinc [extracellular space] <-> Zinc [periplasm]. zinc (Zn+2) transport via diffusion (extracellular to periplasm), encoded by EKO11_3566 or EKO11_2901 or EKO11_2437 or EKO11_1540.
- 3-Phospho-D-glycerate [extracellular space] <-> 3-Phospho-D-glycerate [periplasm]. 3 Phospho D glycerate transport via diffusion extracellular to periplasm, encoded by EKO11_3566 or EKO11_2437 or EKO11_1540.
- Isocitrate [extracellular space] <-> Isocitrate [periplasm]. citrate transport via diffusion extracellular to periplasm, encoded by EKO11_3566 or EKO11_2437 or EKO11_1540.
- L-Cystine [extracellular space] <-> L-Cystine [periplasm]. L cystine transport via diffusion extracellular to periplasm, encoded by EKO11_3566 or EKO11_2437 or EKO11_1540.
- Oxaloacetate [extracellular space] <-> Oxaloacetate [periplasm]. Oxaloacetate transport via diffusion extracellular to periplasm (EC 5.3.2.2), encoded by EKO11_2437 or EKO11_3566 or EKO11_1540.
- Tetrathionate [extracellular space] <-> Tetrathionate [periplasm]. Tetrathionate transport via diffusion extracellular to periplasm, encoded by EKO11_3566 or EKO11_2437 or EKO11_1540.
- Salmochelin-SX [extracellular space] <-> Salmochelin-SX [periplasm]. Salmochelin SX via diffusion extracellular to periplasm, encoded by EKO11_3566 or EKO11_2437 or EKO11_1540.
- cis-Aconitate [extracellular space] <-> cis-Aconitate [periplasm]. cisaconitat transport via diffusion extracellular to periplasm, encoded by EKO11_3566 or EKO11_2437 or EKO11_1540.
- Aminoimidazole-riboside [extracellular space] <-> Aminoimidazole-riboside [periplasm]. Aminoimidazole riboside transport via diffusion extracellular to periplasm, encoded by EKO11_3566 or EKO11_2437 or EKO11_1540.
- 2-Deoxy-D-ribose [extracellular space] <-> 2-Deoxy-D-ribose [periplasm]. deoxyribose transport via diffusion extracellular to periplasm, encoded by EKO11_3566 or EKO11_2437 or EKO11_1540.
- 2-Aminoethylphosphonate [extracellular space] <-> 2-Aminoethylphosphonate [periplasm]. AEP transport via diffusion extracellular to periplasm, encoded by EKO11_3566 or EKO11_2437 or EKO11_1540.
- D-Tagatose [extracellular space] <-> D-Tagatose [periplasm]. D Tagatose transport via diffusion extracellular to periplasm, encoded by EKO11_3566 or EKO11_2437 or EKO11_1540.
- D-Glycerate-2-phosphate [extracellular space] <-> D-Glycerate-2-phosphate [periplasm]. D Glycerate 2 phosphate transport via diffusion extracellular to periplasm, encoded by EKO11_3566 or EKO11_2437 or EKO11_1540.
- Formamide [extracellular space] <-> Formamide [periplasm]. Formamide transport via diffusion extracellular to periplasm, encoded by EKO11_3566 or EKO11_2437 or EKO11_1540.
- cellobiose [extracellular space] <-> Cellobiose [periplasm]. cellobiose transport transport via diffusion extracellular to periplasm, encoded by EKO11_3566 or EKO11_2901 or EKO11_2437 or EKO11_1540.
- Cellobiose [periplasm] -> Cellobiose [cytosol]. cellobiose transport via permease, encoded by EKO11_2282.
- Raffinose [extracellular space] <-> Raffinose [periplasm]. raffinose transport transport via diffusion extracellular to periplasm, encoded by EKO11_3566 or EKO11_2901 or EKO11_2437 or EKO11_1540.
- 3 Hydroxyphenylacetic acid [extracellular space] <-> 3 Hydroxyphenylacetic acid [periplasm]. 3 hydroxyphenylacetic acid transport via diffusion extracellular to periplasm, encoded by EKO11_3566 or EKO11_2901 or EKO11_2437 or EKO11_1540.
- D Galactosamine [extracellular space] <-> D Galactosamine [periplasm]. D Galactosamine transport transport via diffusion extracellular to periplasm, encoded by EKO11_3566 or EKO11_2901 or EKO11_2437 or EKO11_1540.
- Salicin [extracellular space] <-> Salicin [periplasm]. Salicin transport transport via diffusion extracellular to periplasm, encoded by EKO11_3566 or EKO11_2901 or EKO11_2437 or EKO11_1540.
- Salicin [periplasm] -> Salicin [cytosol]. Salicin transport via permease, encoded by EKO11_2282.
- D-Arabinose [extracellular space] <-> D-Arabinose [periplasm]. D-arabinose transport via diffusion (extracellular to periplasm), encoded by EKO11_3566 or EKO11_2901 or EKO11_2437 or EKO11_1540.

Subsystem: Transport, Outer Membrane Porin